Sulfur metabolism in an organism or community that the file does not name
Subsystem of E3M09 (sirno/niche_expansion_data), a genome-scale metabolic model of an organism or community that the file does not name. It holds 3 reactions and 4 genes.
The model file names no subsystems; reactions are grouped by the subsystem or pathway that their identifiers have in BiGG, VMH, KEGG or MetaCyc, so a group may be only a fragment of its pathway.

1. Aminoacetaldehyde oxidation (ALDD31)
   Aminoacetaldehyde + H2O + NAD+ -> Glycine + 2 H+ + NADH  (cytosol)
   Genes: SEED_fig_6666666_304732_peg_2307

2. Adenosine 5'-phosphosulfate reductase; (APSR), EC 1.8.4.10
   Adenosine 5'-phosphosulfate + Reduced thioredoxin -> AMP + 2 H+ + Sulfite + Oxidized thioredoxin  (cytosol)
   Genes: SEED_fig_6666666_304732_peg_1226

3. Sulfite reductase (NADPH2) (SULRi), EC 1.8.1.2
   5 H+ + 3 NADPH + Sulfite -> 3 H2O + Hydrogen sulfide + 3 NADP+  (cytosol)
   Genes: SEED_fig_6666666_304732_peg_1240 and SEED_fig_6666666_304732_peg_1316